One subsystem of mbry_add_c0_from_modelseed (xinlia/BuildGEM), a genome-scale metabolic model of Methylocystis bryophila: 4 reactions and 5 genes.
The model file names no subsystems; reactions are grouped by the subsystem or pathway that their identifiers have in BiGG, VMH, KEGG or MetaCyc, so a group may be only a fragment of its pathway.

- Benzoyl phosphate + H2O -> Benzoate + Phosphate + H+ in the cytosol. Benzoyl phosphate phosphohydrolase (EC 3.6.1.7), encoded by B1812_12990.
- Benzamide + H2O -> NH3 + Benzoate in the cytosol. Acylamide aminohydrolase (EC 3.5.1.4), encoded by B1812_17615.
- (S)-Mandelate <-> (R)-Mandelate in the cytosol. mandelate racemase (EC 5.1.2.2), encoded by B1812_00545.
- 3-Hydroxy-5-oxohexanoate + Acetyl-CoA -> 3-Hydroxy-5-oxohexanoyl-CoA + Acetate in the cytosol. 3-hydroxy-5-oxohexanoyl-CoA:acetate CoA-transferase (EC 2.8.3.-, 2.8.3.8), encoded by B1812_03950 or B1812_03955.

Subsystem: Aminobenzoate degradation